One subsystem of 1720300.0 (lanl/friendlyNets), a genome-scale metabolic model of Mediterraneibacter massiliensis: 11 reactions and 12 genes.
The model file names no subsystems; reactions are grouped by the subsystem or pathway that their identifiers have in BiGG, VMH, KEGG or MetaCyc, so a group may be only a fragment of its pathway.

1. 5-Amino-2-oxopentanoate:2-oxoglutarate aminotransferase, EC 2.6.1.9
   L-histidinol-phosphate + 2-Oxoglutarate ⇌ imidazole acetol-phosphate + L-Glutamate  (cytosol)
   Genes: WP_059066411.1 and WP_082667534.1

2. 1-(5-phospho-D-ribosyl)-ATP:diphosphate phospho-alpha-D-ribosyl-transferase, EC 2.4.2.17
   ATP + PRPP → Phosphoribosyl-ATP + PPi + H+  (cytosol)
   Genes: WP_059069544.1 or WP_059069546.1

3. Phosphoribosyl-ATP pyrophosphohydrolase, EC 3.6.1.31
   H2O + Phosphoribosyl-ATP → PPi + 2 H+ + Phosphoribosyl-AMP  (cytosol)
   Genes: WP_059069538.1

4. 1-(5-phospho-D-ribosyl)-AMP 1,6-hydrolase, EC 3.5.4.19
   Phosphoribosyl-AMP + H2O ⇌ phosphoribosylformiminoaicar-phosphate  (cytosol)
   Genes: WP_059069538.1

5. N-(5'-Phospho-D-ribosylformimino)-5-amino-1- (5''-phospho-D-ribosyl)-4-imidazolecarboxamide ketol-isomerase, EC 5.3.1.16
   H+ + phosphoribosylformiminoaicar-phosphate ⇌ phosphoribulosylformimino-AICAR-phosphate  (cytosol)
   Genes: WP_059070028.1

6. Imidazole-glycerol-3-phosphate synthase, EC 2.4.2.-, 4.1.3.-, 4.3.2.10
   L-Glutamine + phosphoribulosylformimino-AICAR-phosphate → D-erythro-imidazol-glycerol-phosphate + AICAR + L-Glutamate + 2 H+  (cytosol)
   Genes: WP_059067692.1 or WP_059067690.1

7. D-erythro-1-(Imidazol-4-yl)glycerol 3-phosphate hydro-lyase, EC 4.2.1.19
   D-erythro-imidazol-glycerol-phosphate → H2O + imidazole acetol-phosphate  (cytosol)
   Genes: WP_059069540.1

8. L-Histidinol-phosphate phosphohydrolase, EC 3.1.3.15
   H2O + L-histidinol-phosphate → L-Histidinol + Phosphate  (cytosol)
   Genes: WP_059069253.1

9. L-Histidinol:NAD+ oxidoreductase, EC 1.1.1.23
   NAD + L-Histidinol ⇌ L-Histidinal + NADH + H+  (cytosol)
   Genes: WP_059069542.1

10. L-Histidinal:NAD+ oxidoreductase, EC 1.1.1.23
   H2O + NAD + L-Histidinal → L-Histidine + NADH + 2 H+  (cytosol)
   Genes: WP_059069542.1

11. Imidazole acetaldehyde:NAD+ oxidoreductase, EC 1.2.1.3
   Imidazole acetaldehyde + H2O + NAD → 4-Imidazoleacetate + NADH + 2 H+  (cytosol)
   Genes: WP_059066517.1

Genes: WP_059066411.1, WP_082667534.1, WP_059069544.1, WP_059069546.1, WP_059069253.1, WP_059069542.1, WP_059069538.1, WP_059070028.1, WP_059067692.1, WP_059067690.1, WP_059066517.1, WP_059069540.1

Subsystem: Histidine metabolism